Reactions with no subsystem in Plasmodium falciparum 3D7 (part 2 of 2)
Subsystem of iPfal19, curated P. falciparum 3D7 (maureencarey/paradigm), a genome-scale metabolic model of Plasmodium falciparum 3D7. It holds 282 reactions and 184 genes.

- Octanoyl-CoA (n-C8:0CoA) => Acyl-CoA in the cytosol. acoa_prod9, no gene assigned.
- Octadecenoyl-CoA (n-C18:1CoA) => Acyl-CoA in the cytosol. acoa_prod11, no gene assigned.
- Palmitoyl-CoA (n-C16:0CoA) => Acyl-CoA in the cytosol. acoa_prod12, no gene assigned.
- Stearoyl-CoA (n-C18:0CoA) => Acyl-CoA in the cytosol. acoa_prod14, no gene assigned.
- Tetradecanoyl-CoA (n-C14:0CoA) => Acyl-CoA in the cytosol. acoa_prod15, no gene assigned.
- Tetradecenoyl-CoA (n-C14:1CoA) => Acyl-CoA in the cytosol. acoa_prod16, no gene assigned.
- CDP-Diacylglycerol <=> CDP-1,2-didodecanoylglycerol + CDP-1,2-dihexadec-9-enoylglycerol + CDP-1,2-dihexadecanoylglycerol + CDP-1,2-dioctadec-11-enoylglycerol + CDP-1,2-dioctadecanoylglycerol + CDP-1,2-ditetradec-7-enoylglycerol + CDP-1,2-ditetradecanoylglycerol in the cytosol. lipid4, no gene assigned.
- Rtotal c <=> Decanoate (n-C10:0) + Dodecanoate (n-C12:0) + Hexadecanoate (n-C16:0) + Hexadecenoate (n-C16:1) + Hexanoate (n-C6:0) + Octadecanoate (n-C18:0) + Octadecenoate (n-C18:1) + Octanoate (n-C8:0) + Tetradecanoate (n-C14:0) + Tetradecenoate (n-C14:1) in the extracellular. lipid6, no gene assigned.
- Rtotalcoa c <=> Decanoyl-CoA (n-C10:0CoA) + Dodecanoyl-CoA (n-C12:0CoA) + Hexadecenoyl-CoA (n-C16:1CoA) + Hexanoyl-CoA (n-C6:0CoA) + Octanoyl-CoA (n-C8:0CoA) + Octadecenoyl-CoA (n-C18:1CoA) + Palmitoyl-CoA (n-C16:0CoA) + Stearoyl-CoA (n-C18:0CoA) + Tetradecanoyl-CoA (n-C14:0CoA) + Tetradecenoyl-CoA (n-C14:1CoA) in the extracellular. lipid7, no gene assigned.
- diacylglycerols (total) <=> 1,2-Diacyl-sn-glycerol (didodecanoyl, n-C12:0) + 1,2-Diacyl-sn-glycerol (ditetradecanoyl, n-C14:0) + 1,2-Diacyl-sn-glycerol (ditetradec-7-enoyl, n-C14:1) + 1,2-Diacyl-sn-glycerol (dihexadecanoyl, n-C16:0) + 1,2-Diacyl-sn-glycerol (dihexadec-9-enoyl, n-C16:1) + 1,2-Diacyl-sn-glycerol (dioctadecanoyl, n-C18:0) + 1,2-Diacyl-sn-glycerol (dioctadec-11-enoyl, n-C18:1) in the extracellular. lipid8, no gene assigned.
- CDP-Diacylglycerol <=> CDP-1,2-didodecanoylglycerol + CDP-1,2-dihexadec-9-enoylglycerol + CDP-1,2-dihexadecanoylglycerol + CDP-1,2-dioctadec-11-enoylglycerol + CDP-1,2-dioctadecanoylglycerol + CDP-1,2-ditetradec-7-enoylglycerol + CDP-1,2-ditetradecanoylglycerol in the extracellular. lipid9, no gene assigned.
- 3-Oxohexanoyl-[acyl-carrier protein] + H+ + Nicotinamide adenine dinucleotide phosphate - reduced <=> (R)-3-Hydroxyhexanoyl-[acyl-carrier protein] + Nicotinamide adenine dinucleotide phosphate in the apicoplast. 3-oxoacyl-[acyl-carrier-protein] reductase, encoded by FabG [PF3D7_0922900].
- (R)-3-Hydroxyhexanoyl-[acyl-carrier protein] => H2O + Trans-Hex-2-enoyl-[acyl-carrier protein] in the apicoplast. Crotonoyl-[acyl-carrier-protein] hydratase, encoded by FabZ [PF3D7_1323000].
- H+ + Nicotinamide adenine dinucleotide - reduced + Trans-Hex-2-enoyl-[acyl-carrier protein] => Hexanoyl-ACP (n-C6:0ACP) + Nicotinamide adenine dinucleotide in the apicoplast. enoyl-[acyl-carrier-protein] reductase (NADH), encoded by ENR [PF3D7_0615100].
- 3-Oxohexanoyl-CoA + Coenzyme A => Acetyl-CoA + Butanoyl-CoA in the cytosol. acetyl-CoA C-acyltransferase, encoded by PF3D7_1450900.
- Acetyl-CoA => Acyl-CoA in the cytosol. acoa_prod3, no gene assigned.
- Butanoyl-CoA => Acyl-CoA in the cytosol. acoa_prod1, no gene assigned.
- 3-Oxooctanoyl-CoA + Coenzyme A => Acetyl-CoA + Hexanoyl-CoA (n-C6:0CoA) in the cytosol. acetyl-CoA C-acyltransferase, encoded by PF3D7_1450900.
- 3-Oxodecanoyl-CoA + Coenzyme A => Acetyl-CoA + Octanoyl-CoA (n-C8:0CoA) in the cytosol. acetyl-CoA C-acyltransferase, encoded by PF3D7_1450900.
- 3-Oxododecanoyl-CoA + Coenzyme A => Acetyl-CoA + Decanoyl-CoA (n-C10:0CoA) in the cytosol. acetyl-CoA C-acyltransferase, encoded by PF3D7_1450900.
- 3-Oxotetradecanoyl-CoA + Coenzyme A => Acetyl-CoA + Dodecanoyl-CoA (n-C12:0CoA) in the cytosol. acetyl-CoA C-acyltransferase, encoded by PF3D7_1450900.
- 3-Oxohexadecanoyl-CoA + Coenzyme A => Acetyl-CoA + Tetradecanoyl-CoA (n-C14:0CoA) in the cytosol. acetyl-CoA C-acyltransferase, encoded by PF3D7_1450900.
- ATP + 1D myo Inositol 1 4 5 6 tetrakisphosphate => ADP + H+ + 1D myo Inositol 1 3 4 5 6 pentakisphosphate in the cytosol. inositol-polyphosphate multikinase, encoded by IPK2 [PF3D7_1316100].
- H2O + 0.01 1 Phosphatidyl D myo inositol 4 5 bisphosphate => 0.01 diacylglycerols (total) + H+ + 1D myo Inositol 1 4 5 trisphosphate in the cytosol. phosphoinositide phospholipase C, encoded by PI-PLC [PF3D7_1013500].
- diacylglycerols (total) <=> 1,2-Diacyl-sn-glycerol (didodecanoyl, n-C12:0) + 1,2-Diacyl-sn-glycerol (ditetradecanoyl, n-C14:0) + 1,2-Diacyl-sn-glycerol (ditetradec-7-enoyl, n-C14:1) + 1,2-Diacyl-sn-glycerol (dihexadecanoyl, n-C16:0) + 1,2-Diacyl-sn-glycerol (dihexadec-9-enoyl, n-C16:1) + 1,2-Diacyl-sn-glycerol (dioctadecanoyl, n-C18:0) + 1,2-Diacyl-sn-glycerol (dioctadec-11-enoyl, n-C18:1) in the cytosol. lipid3, no gene assigned.
- 1,2-Diacyl-sn-glycerol (didodecanoyl, n-C12:0) => diacyl - phosphatidylglycerol (total) in the cytosol. dgl_prod2, no gene assigned.
- 1,2-Diacyl-sn-glycerol (ditetradecanoyl, n-C14:0) => diacyl - phosphatidylglycerol (total) in the cytosol. dgl_prod3, no gene assigned.
- 1,2-Diacyl-sn-glycerol (ditetradec-7-enoyl, n-C14:1) => diacyl - phosphatidylglycerol (total) in the cytosol. dgl_prod4, no gene assigned.
- 1,2-Diacyl-sn-glycerol (dihexadecanoyl, n-C16:0) => diacyl - phosphatidylglycerol (total) in the cytosol. dgl_prod5, no gene assigned.
- 1,2-Diacyl-sn-glycerol (dihexadec-9-enoyl, n-C16:1) => diacyl - phosphatidylglycerol (total) in the cytosol. dgl_prod6, no gene assigned.
- 1,2-Diacyl-sn-glycerol (dioctadecanoyl, n-C18:0) => diacyl - phosphatidylglycerol (total) in the cytosol. dgl_prod7, no gene assigned.
- 1,2-Diacyl-sn-glycerol (dioctadec-11-enoyl, n-C18:1) => diacyl - phosphatidylglycerol (total) in the cytosol. dgl_prod8, no gene assigned.
- CDPcholine + 0.01 diacylglycerols (total) => CMP + H+ + 0.01 Phosphatidylcholine in the cytosol. diacylglycerol cholinephosphotransferase, encoded by CEPT [PF3D7_0628300].
- Phosphatidylcholine => Phosphatidylcholine (total) in the cytosol. pc_prod, no gene assigned.
- CDPethanolamine + 0.01 diacylglycerols (total) <=> CMP + H+ + 0.01 Phosphatidylethanolamine in the cytosol. ethanolaminephosphotransferase, encoded by CEPT [PF3D7_0628300].
- Phosphatidylethanolamine <=> Phosphatidylethanolamine (didodecanoyl, n-C12:0) + Phosphatidylethanolamine (ditetradecanoyl, n-C14:0) + Phosphatidylethanolamine (ditetradec-7-enoyl, n-C14:1) + Phosphatidylethanolamine (dihexadecanoyl, n-C16:0) + Phosphatidylethanolamine (dihexadec-9enoyl, n-C16:1) + Phosphatidylethanolamine (dioctadecanoyl, n-C18:0) + Phosphatidylethanolamine (dioctadec-11-enoyl, n-C18:1) in the cytosol. lipid5, no gene assigned.
- Phosphatidylethanolamine (didodecanoyl, n-C12:0) => Phosphatidylethanolamine (total) in the cytosol. pe_prod1, no gene assigned.
- Phosphatidylethanolamine (ditetradecanoyl, n-C14:0) => Phosphatidylethanolamine (total) in the cytosol. pe_prod2, no gene assigned.
- Phosphatidylethanolamine (ditetradec-7-enoyl, n-C14:1) => Phosphatidylethanolamine (total) in the cytosol. pe_prod3, no gene assigned.
- Phosphatidylethanolamine (dihexadecanoyl, n-C16:0) => Phosphatidylethanolamine (total) in the cytosol. pe_prod4, no gene assigned.
- Phosphatidylethanolamine (dihexadec-9enoyl, n-C16:1) => Phosphatidylethanolamine (total) in the cytosol. pe_prod5, no gene assigned.
- Phosphatidylethanolamine (dioctadecanoyl, n-C18:0) => Phosphatidylethanolamine (total) in the cytosol. pe_prod6, no gene assigned.
- Phosphatidylethanolamine (dioctadec-11-enoyl, n-C18:1) => Phosphatidylethanolamine (total) in the cytosol. pe_prod7, no gene assigned.
- Phosphatidylethanolamine => Phosphatidylethanolamine (total) in the cytosol. pe_prod8, no gene assigned.
- diacylglycerols (total) => diacyl - phosphatidylglycerol (total) in the cytosol. dgl_prod1, no gene assigned.
- 0.01 CDP-Diacylglycerol + Myo-Inositol => CMP + H+ + 0.01 Phosphatidyl 1D myo inositol in the cytosol. CDP-diacylglycerol-inositol 3-phosphatidyltransferase, encoded by PIS [PF3D7_1315600].
- ATP + 0.01 Phosphatidyl 1D myo inositol => ADP + H+ + 0.01 Phosphatidyl 3D myo inositol in the cytosol. phosphatidylinositol 3-kinase, encoded by PI3K [PF3D7_0515300].
- Phosphatidyl 3D myo inositol => Phosphatidylinositol (total) in the cytosol. pi_prod2, no gene assigned.
- ATP + 0.01 Phosphatidyl 1D myo inositol => ADP + H+ + 0.01 Phosphatidyl 4D myo inositol in the cytosol. 1-phosphatidylinositol 4-kinase, encoded by PI4KB [PF3D7_0509800].
- Phosphatidyl 4D myo inositol => Phosphatidylinositol (total) in the cytosol. pi_prod1, no gene assigned.
- Phosphatidyl 1D myo inositol => Phosphatidylinositol (total) in the cytosol. pi_prod3, no gene assigned.
- All trans Hexaprenyl diphosphate + Isopentenyl diphosphate => All-trans-Heptaprenyl diphosphate + Diphosphate in the mitochondria. trans-hexaprenyltranstransferase, encoded by OPP [PF3D7_0202700].
- H2O + P1,P4-Bis(5-uridyl) tetraphosphate => 2 H+ + UMP + UTP in the cytosol. bis(5'-nucleosyl)-tetraphosphatase (asymmetrical), encoded by Ap4AH [PF3D7_0520600].
- ADP + UDP <=> AMP + UTP in the cytosol. AMPPT1, encoded by GAK [PF3D7_0415600].
- Reduced thioredoxin + UTP => DUDP + H2O + Oxidized thioredoxin in the cytosol. RNDR5, encoded by PF3D7_1015800 and RNR [PF3D7_1405600] and PF3D7_1437200.
- 2-Oxoglutarate + Coenzyme A + Nicotinamide adenine dinucleotide => CO2 + Nicotinamide adenine dinucleotide - reduced + Succinyl-CoA in the mitochondria. AKGDH mt, encoded by (KDH [PF3D7_0820700] or BCKDHA [PF3D7_1312600]) and PF3D7_1320800 and (aLipDH [PF3D7_0815900] or LPD1 [PF3D7_1232200]).
- Protein disulfide isomerase II (oxidized) + 2 Reduced glutathione => Protein disulfide isomerase II (reduced) + Oxidized glutathione in the cytosol. Protein disulfide-isomerase, encoded by PDI8 [PF3D7_0827900] or PDI-11 [PF3D7_1134100] or PF3D7_1352500 or PDI-14 [PF3D7_1472600] or PDI-Trans [PF3D7_0919400].
- Periplasmic disulfide isomerase/thiol-disulphide oxidase (oxidized) + 2 Reduced glutathione => Periplasmic disulfide isomerase/thiol-disulphide oxidase (reduced) + Oxidized glutathione in the cytosol. Protein disulfide-isomerase, encoded by PDI8 [PF3D7_0827900] or PDI-11 [PF3D7_1134100] or PF3D7_1352500 or PDI-14 [PF3D7_1472600] or PDI-Trans [PF3D7_0919400].
- 5 methylthio d ribose 1 phosphate => L-Methionine in the cytosol. MET SLV, no gene assigned.
- S-Adenosyl-L-methionine + L-Methionine => S-Adenosyl-L-homocysteine + S-Methyl-L-methionine in the cytosol. 2.1.1.12, encoded by RCM1 [PF3D7_1020400].
- 5-Methylthioadenosine + H2O + H+ => 5-methyl thioinosine + Ammonium in the cytosol. adenosine deaminase, encoded by ADA [PF3D7_1029600].
- 2-Amino-4-hydroxy-6-(erythro-1,2,3-trihydroxypropyl)dihydropteridine triphosphate => 6-hydroxymethyl dihydropterin + Inorganic triphosphate in the cytosol. 6-pyruvoyltetrahydropterin synthase, encoded by PTPS [PF3D7_0628000].
- TRNA(Ala) <=> in the cytosol. trna_ala, encoded by PF3D7_0411500 or PF3D7_0620800 or PF3D7_0702700.
- TRNA(Asp) <=> in the cytosol. trna_asp, encoded by PF3D7_0714700.
- TRNA(Cys) <=> in the cytosol. trna_cys, encoded by PF3D7_1370100.
- TRNA(Gly) <=> in the cytosol. trna_gly, encoded by PF3D7_1103200 or PF3D7_1370200.
- TRNA(His) <=> in the cytosol. trna_his, encoded by PF3D7_0706900.
- TRNA(Ile) <=> in the cytosol. trna_ile, encoded by PF3D7_0312700 or PF3D7_0410200.
- TRNA(Leu) <=> in the cytosol. trna_leu, encoded by PF3D7_0510600 or PF3D7_0527800 or PF3D7_0620900 or PF3D7_0714800 or PF3D7_1103300.
- TRNA(Lys) <=> in the cytosol. trna_lys, encoded by PF3D7_0707100 or PF3D7_0707000.
- TRNA(Pro) <=> in the cytosol. trna_pro, encoded by PF3D7_1216800 or PF3D7_1418400 or PF3D7_1339200.
- TRNA(SeCys) <=> in the cytosol. trna_secys, encoded by PF3D7_1438200.
- TRNA(Ser) <=> in the cytosol. trna_ser, encoded by PF3D7_0410100 or PF3D7_0621600 or PF3D7_0714900 or PF3D7_1337600.
- TRNA(Thr) <=> in the cytosol. trna_thr, encoded by PF3D7_0706800 or PF3D7_0730700 or PF3D7_1355400.
- TRNA(Tyr) <=> in the cytosol. trna_tyr, encoded by PF3D7_0702800.
- TRNA(Val) <=> in the cytosol. trna_val, encoded by PF3D7_0312600 or PF3D7_0730600 or PF3D7_1251900.
- TRNA(Arg) <=> in the cytosol. trna_arg, encoded by PF3D7_0529600 or PF3D7_1370000 or PF3D7_1369800 or PF3D7_1341000.
- TRNA(Met) <=> in the cytosol. trna_met, encoded by PF3D7_1438300 or PF3D7_1339100.
- TRNA Asn C10H17O10PR2 <=> in the cytosol. trna_asn, encoded by PF3D7_0403000.
- TRNA(Gln) <=> in the cytosol. trna_gln, encoded by PF3D7_0203500.
- TRNA (Glu) <=> in the cytosol. trna_glu, encoded by PF3D7_0411600 or PF3D7_0527700 or PF3D7_1252000.
- TRNA(Phe) <=> in the cytosol. trna_phe, encoded by PF3D7_0514400.
- TRNA(Trp) <=> in the cytosol. trna_trp, encoded by PF3D7_1369900.
- => Flavodoxin (oxidized) - obsolete in the apicoplast. fldox_exp, encoded by NOS [PF3D7_0923200].
- 2 Flavodoxin (oxidized) - obsolete + H+ + Nicotinamide adenine dinucleotide phosphate - reduced => 2 Flavodoxin (reduced) - obsolete + Nicotinamide adenine dinucleotide phosphate in the apicoplast. FLDO[ap], no gene assigned.
- 2 Flavodoxin (reduced) - obsolete + Nicotinamide adenine dinucleotide phosphate => 2 Flavodoxin (oxidized) - obsolete + H+ + Nicotinamide adenine dinucleotide phosphate - reduced in the apicoplast. FLDR[ap], encoded by AIF [PF3D7_0720400] or PF3D7_1139700 or FNR [PF3D7_0623200].
- 2-Deoxy-D-ribose 5-phosphate <=> 2-Deoxy-D-ribose 1-phosphate in the cytosol. 2dr_p, no gene assigned.
- ATP + Uridine => ADP + UMP in the cytosol. uri_gf, no gene assigned.
- Dihydroxyacetone phosphate => Methylglyoxal in the cytosol. mthgxl_s, no gene assigned.
- L-Cysteine + 1-deoxy-D-xylulose 5-phosphate + L-Tyrosine => 4-Hydroxy-benzyl alcohol + 4-Methyl-5-(2-hydroxyethyl)-thiazole + L-Alanine + CO2 in the mitochondria. THZPSN_mt, encoded by (NFS1 [PF3D7_0727200] or SufS [PF3D7_0716600]) and (PF3D7_1333200 or UBA4 [PF3D7_1365400]).
- 4-Hydroxybenzoate + All-trans-Octaprenyl diphosphate => 3-Octaprenyl-4-hydroxybenzoate + 2 Diphosphate in the mitochondria. HBZOPT_mt, encoded by COQ2 [PF3D7_0607500].
- 3-Octaprenyl-4-hydroxybenzoate + H+ => 2-Octaprenylphenol + CO2 in the mitochondria. OPHBDC_mt, no gene assigned.
- 2-Octaprenylphenol + Nicotinamide adenine dinucleotide phosphate - reduced + 0.5 O2 => 2-Octaprenyl-6-hydroxyphenol + H2O + Nicotinamide adenine dinucleotide phosphate in the mitochondria. OPHHX_mt, encoded by PF3D7_0815300.
- 2-Octaprenyl-6-hydroxyphenol + S-Adenosyl-L-methionine => 2-Octaprenyl-6-methoxyphenol + S-Adenosyl-L-homocysteine + H+ in the mitochondria. OHPHM_mt, encoded by COQ3 [PF3D7_0724300] or PF3D7_0916600.
- 2-Octaprenyl-6-methoxyphenol + 0.5 O2 => 2-Octaprenyl-6-methoxy-1,4-benzoquinol in the mitochondria. OMPHHX mt, encoded by PF3D7_0815300.
- 2-Octaprenyl-6-methoxy-1,4-benzoquinol + S-Adenosyl-L-methionine => 2-Octaprenyl-3-methyl-6-methoxy- 1,4-benzoquinol + S-Adenosyl-L-homocysteine + H+ in the mitochondria. OMBZLM_mt, encoded by COQ5 [PF3D7_0204900] or PF3D7_0407100.
- 2-Octaprenyl-3-methyl-6-methoxy- 1,4-benzoquinol + 0.5 O2 => 2-Octaprenyl-3-methyl-5-hydroxy-6-methoxy-1,4-benzoquinol in the mitochondria. OMMBLHX_mt, encoded by PF3D7_0815300.
- 2-Octaprenyl-3-methyl-5-hydroxy-6-methoxy-1,4-benzoquinol + S-Adenosyl-L-methionine => S-Adenosyl-L-homocysteine + H+ + Ubiquinol-8 in the mitochondria. DMQMT_mt, encoded by COQ3 [PF3D7_0724300] or PF3D7_0916600.
- L-Glutamate + H2O + Nicotinamide adenine dinucleotide phosphate <=> 2-Oxoglutarate + Nicotinamide adenine dinucleotide phosphate - reduced + Ammonia in the apicoplast. GLUDy[ap], encoded by GDH2 [PF3D7_1430700].
- 0.1 Dolichyl phosphate D-mannose, human liver homolog + 0.1 (alpha-D-Mannosyl)6-beta-D-mannosyl-diacetylchitobiosyldiphosphodolichol, human liver homolog => 0.1 Dolichol phosphate + H+ + 0.1 (alpha-D-Mannosyl)7-beta-D-mannosyl-diacetylchitobiosyldiphosphodolichol, human liver homolog in the cytosol. DOLPMT3, encoded by GPI10 [PF3D7_1341600].
- 0.1 Dolichyl phosphate D-mannose, human liver homolog + 0.1 (alpha-D-Mannosyl)7-beta-D-mannosyl-diacetylchitobiosyldiphosphodolichol, human liver homolog => 0.1 Dolichol phosphate + H+ + 0.1 (alpha-D-Mannosyl)8-beta-D-mannosyl-diacetylchitobiosyldiphosphodolichol, human liver homolog in the cytosol. DOLPMT4, encoded by GPI10 [PF3D7_1341600].
- 2 H+ [cytosol] + host hemoglobin [cytosol] => 36 L-Alanine [cytosol] + 6 L-Arginine [cytosol] + 10 L-Asparagine [cytosol] + 15 L-Aspartate [cytosol] + 3 L-Cysteine [cytosol] + 4 L-Glutamine [cytosol] + 12 L-Glutamate [cytosol] + 20 Glycine [cytosol] + Hydrogen peroxide [cytosol] + 19 L-Histidine [cytosol] + 36 L-Leucine [cytosol] + 22 L-Lysine [cytosol] + 5 L-Methionine [cytosol] + 15 L-Phenylalanine [cytosol] + Protoheme [food_vacuole] + 14 L-Proline [cytosol] + 16 L-Serine [cytosol] + 16 L-Threonine [cytosol] + 3 L-Tryptophan [cytosol] + 6 L-Tyrosine [cytosol] + 31 L-Valine [cytosol]. HMGLB, encoded by ((PMI [PF3D7_1407900] and PMII [PF3D7_1408000] and PMIII [PF3D7_1408100] and PM4 [PF3D7_1407800] and PMV [PF3D7_1323500] and PM6 [PF3D7_0311700] and PF3D7_1033800 and PM8 [PF3D7_1465700] and PMIX [PF3D7_1430200] and PMX [PF3D7_0808200]) or (FP2B [PF3D7_1115300] and FP3 [PF3D7_1115400] and FP2A [PF3D7_1115700])) and M1AAP [PF3D7_1311800] and EH2 [PF3D7_1401300] and APP [PF3D7_1454400] and M18AAP [PF3D7_0932300] and DPAP1 [PF3D7_1116700] and DPAP2 [PF3D7_1247800] and FLN [PF3D7_1360800] and LAP [PF3D7_1446200] and METAP1a [PF3D7_0527300] and METAP1c [PF3D7_0804400] and METAP1b [PF3D7_1015300] and METAP2 [PF3D7_1434600] and AAT1 [PF3D7_0629500] and SUB3 [PF3D7_0507200] and SUB1 [PF3D7_0507500] and SUB2 [PF3D7_1136900] and FCP [PF3D7_1460100].
- ADP + L-Glutaminyl-tRNA(Gln) + L-Glutamate + Phosphate <=> ATP + L-Glutamine + L-Glutamyl-tRNA(Glu) in the cytosol. GLNGLU, encoded by GATA [PF3D7_0416100] and GATB [PF3D7_0628800].
- 0.1364 L-Alanyl-tRNA(Ala) + 0.1349 L-Arginyl-tRNA(Arg) + 0.6245 L-Asparaginyl-tRNA(Asn) + 0.2994 L-Aspartyl-tRNA(Asp) + 0.0674 L-Cysteinyl-tRNA(Cys) + 0.1 N-Formylmethionyl-tRNA + 0.1353 L-Glutaminyl-tRNA(Gln) + 0.3505 L-Glutamyl-tRNA(Glu) + 0.1827 Glycyl-tRNA(Gly) + 0.1063 L-Histidyl-tRNA(His) + 0.3566 L-Isoleucyl-tRNA(Ile) + 0.3405 L-Leucyl-tRNA(Leu) + 0.5124 L-Lysine-tRNA (Lys) + 0.1019 L-Methionyl-tRNA (Met) + 0.1823 L-Phenylalanyl-tRNA(Phe) + 0.1085 L-Prolyl-tRNA(Pro) + 0.3055 L-Seryl-tRNA(Ser) + 0.2045 L-Threonyl-tRNA(Thr) + 0.02095 L-Tryptophanyl-tRNA(Trp) + 0.1379 L-Tyrosyl-tRNA(Tyr) + 0.203 L-Valyl-tRNA(Val) => protein in the cytosol. Protein, no gene assigned.
- Protoheme => hemozoin in the food_vacuole. HMBZ, encoded by HDP [PF3D7_1446800].
- H+ + Nicotinamide adenine dinucleotide phosphate - reduced + Nitrate => H2O + Nicotinamide adenine dinucleotide phosphate + Nitrite in the mitochondria. 1 7 1 3 mt, encoded by PF3D7_1367500.
- 5 H+ + 3 Nicotinamide adenine dinucleotide - reduced + Nitrite => 2 H2O + 3 Nicotinamide adenine dinucleotide + Ammonium in the mitochondria. nitrite reductase [NAD(P)H], encoded by AIF [PF3D7_0720400].
- H+ + Nicotinamide adenine dinucleotide - reduced + Nitrate => H2O + Nicotinamide adenine dinucleotide + Nitrite in the mitochondria. 1 7 1 1 mt, encoded by PF3D7_1367500.
- S-Adenosyl-L-methionine + L-Homocysteine => 2 L-Methionine in the cytosol. HMT, encoded by PF3D7_1233700.
- Carbamoyl phosphate + Ornithine => L-Citrulline + Phosphate in the cytosol. ORNCT, encoded by ATCase [PF3D7_1344800].
- ATP + L-Seryl-tRNA(Sec) <=> ADP + O-Phosphoseryl-tRNA(Sec) in the cytosol. PSTK, encoded by PSTK [PF3D7_0103700].
- Pyridoxal => 4-Pyridoxate in the cytosol. PYRDAT, encoded by PF3D7_1364600 or PF3D7_1409100.
- N-Acetyl-D-glucosaminyldiphosphodolichol, human liver homolog + UDP-N-acetyl-D-glucosamine <=> (alpha-D-Glucosyl)3-(alpha-D-mannosyl)8-beta-D-mannosyl-diacetylchitobiosyldiphosphodolichol, human liver homolog + UDP in the cytosol. 2.4.1.141, encoded by ALG14 [PF3D7_0211600] or ALG13 [PF3D7_0806400].
- L-Cysteine + 1-deoxy-D-xylulose 5-phosphate + Glycine => 4-Hydroxy-benzyl alcohol + 4-Methyl-5-(2-hydroxyethyl)-thiazole + L-Alanine + CO2 in the mitochondria. THZPSN_mt2, encoded by (NFS1 [PF3D7_0727200] or SufS [PF3D7_0716600]) and (PF3D7_1333200 or UBA4 [PF3D7_1365400]).
- GDP + H+ + Phosphoenolpyruvate => GTP + Pyruvate in the apicoplast. PYK[ap]2, encoded by PyKII [PF3D7_1037100].
- ADP + GDP <=> AMP + GTP in the cytosol. AMPPT2, encoded by GAK [PF3D7_0415600].
- P1,P4-Bis(5'-guanosyl) tetraphosphate + H2O => GMP + GTP + 2 H+ in the cytosol. Gp4Ghydrolase,assymetrically, encoded by Ap4AH [PF3D7_0520600].
- (S)-Dihydroorotate + Ubiquinone-8 => Orotate + Ubiquinol-8 in the mitochondria. DHORD2_mt, encoded by DHODH [PF3D7_0603300].
- ATP + Coenzyme A + Tetradecenoate (n-C14:1) => AMP + Diphosphate + Tetradecenoyl-CoA (n-C14:1CoA) in the apicoplast. FACOAL141t2pp[ap], encoded by ACS4 [PF3D7_1372400] or ACS5 [PF3D7_0731600] or PF3D7_1477900 or ACS1a [PF3D7_1479000] or ACS9 [PF3D7_0215000] or ACS8 [PF3D7_0215300] or ACS2 [PF3D7_0301000] or ACS6 [PF3D7_0401900] or ACS10 [PF3D7_0525100] or ACS12 [PF3D7_0619500] or ACS11 [PF3D7_1238800] or ACS3 [PF3D7_1253400] or ACS7 [PF3D7_1200700].
- ATP + Coenzyme A + Hexadecenoate (n-C16:1) => AMP + Hexadecenoyl-CoA (n-C16:1CoA) + Diphosphate in the apicoplast. FACOAL161t2pp[ap], encoded by ACS4 [PF3D7_1372400] or ACS5 [PF3D7_0731600] or PF3D7_1477900 or ACS1a [PF3D7_1479000] or ACS9 [PF3D7_0215000] or ACS8 [PF3D7_0215300] or ACS2 [PF3D7_0301000] or ACS6 [PF3D7_0401900] or ACS10 [PF3D7_0525100] or ACS12 [PF3D7_0619500] or ACS11 [PF3D7_1238800] or ACS3 [PF3D7_1253400] or ACS7 [PF3D7_1200700].
- ATP + Coenzyme A + Octadecenoate (n-C18:1) => AMP + Octadecenoyl-CoA (n-C18:1CoA) + Diphosphate in the apicoplast. FACOAL181t2pp[ap], encoded by ACS4 [PF3D7_1372400] or ACS5 [PF3D7_0731600] or PF3D7_1477900 or ACS1a [PF3D7_1479000] or ACS9 [PF3D7_0215000] or ACS8 [PF3D7_0215300] or ACS2 [PF3D7_0301000] or ACS6 [PF3D7_0401900] or ACS10 [PF3D7_0525100] or ACS12 [PF3D7_0619500] or ACS11 [PF3D7_1238800] or ACS3 [PF3D7_1253400] or ACS7 [PF3D7_1200700].
- ATP + Coenzyme A + Hexanoate (n-C6:0) => AMP + Hexanoyl-CoA (n-C6:0CoA) + Diphosphate in the apicoplast. FACOAL60t2pp[ap], encoded by ACS4 [PF3D7_1372400] or ACS5 [PF3D7_0731600] or PF3D7_1477900 or ACS1a [PF3D7_1479000] or ACS9 [PF3D7_0215000] or ACS8 [PF3D7_0215300] or ACS2 [PF3D7_0301000] or ACS6 [PF3D7_0401900] or ACS10 [PF3D7_0525100] or ACS12 [PF3D7_0619500] or ACS11 [PF3D7_1238800] or ACS3 [PF3D7_1253400] or ACS7 [PF3D7_1200700].
- H2O + Sphingomyelin (homo sapiens) => Choline phosphate + ceramide + H+ in the cytosol. SMPD3l_host, encoded by NSM [PF3D7_1238600].
- CDPcholine + ceramide + H+ => CMP + Sphingomyelin (generic) in the cytosol. 2_7_8_3, encoded by SMS2 [PF3D7_0625100] or SMS1 [PF3D7_0625000].
- Reduced glutathione + glutathione-protein conjugate (intracellular) => oxidized glutathione and protein in the cytosol. GST12_c, encoded by GST [PF3D7_1419300].
- Reduced glutathione + glutathione-protein conjugate (extracellular) => oxidized glutathione and protein in the extracellular. GST12_e, encoded by EXP1 [PF3D7_1121600].
- hydroperoxy group on protein + Hydrogen peroxide + Reduced thioredoxin => hydroxyl group on protein + 2 H2O + Oxidized thioredoxin in the mitochondria. THIORDXi_mt, no gene assigned.
- Protein dithiol + Reduced thioredoxin => Protein disulfide + Oxidized thioredoxin in the mitochondria. THIORDXi_mt2, no gene assigned.
- L-Serine + 5,6,7,8-Tetrahydrofolate <=> Glycine + H2O + 5,10-Methylenetetrahydrofolate in the apicoplast. GHMT2r_ap, encoded by PF3D7_1235600.
- 1-Acyl-sn-glycero-3-phosphoethanolamine (n-C12:0) => Phosphatidylethanolamine (total) in the cytosol. pe_prod9, no gene assigned.
- 1-Acyl-sn-glycero-3-phosphoethanolamine (n-C14:0) => Phosphatidylethanolamine (total) in the cytosol. pe_prod10, no gene assigned.
- 1-Acyl-sn-glycero-3-phosphoethanolamine (n-C14:1) => Phosphatidylethanolamine (total) in the cytosol. pe_prod11, no gene assigned.
- 1-Acyl-sn-glycero-3-phosphoethanolamine (n-C16:0) => Phosphatidylethanolamine (total) in the cytosol. pe_prod12, no gene assigned.
- 1-Acyl-sn-glycero-3-phosphoethanolamine (n-C16:1) => Phosphatidylethanolamine (total) in the cytosol. pe_prod13, no gene assigned.
- 1-Acyl-sn-glycero-3-phosphoethanolamine (n-C18:0) => Phosphatidylethanolamine (total) in the cytosol. pe_prod14, no gene assigned.
- 1-Acyl-sn-glycero-3-phosphoethanolamine (n-C18:1) => Phosphatidylethanolamine (total) in the cytosol. pe_prod15, no gene assigned.
- 2-Acyl-sn-glycero-3-phosphoethanolamine (n-C12:0) => Phosphatidylethanolamine (total) in the cytosol. pe_prod16, no gene assigned.
- 2-Acyl-sn-glycero-3-phosphoethanolamine (n-C14:0) => Phosphatidylethanolamine (total) in the cytosol. pe_prod17, no gene assigned.
- 2-Acyl-sn-glycero-3-phosphoethanolamine (n-C14:1) => Phosphatidylethanolamine (total) in the cytosol. pe_prod18, no gene assigned.
- 2-Acyl-sn-glycero-3-phosphoethanolamine (n-C16:0) => Phosphatidylethanolamine (total) in the cytosol. pe_prod19, no gene assigned.
- 2-Acyl-sn-glycero-3-phosphoethanolamine (n-C16:1) => Phosphatidylethanolamine (total) in the cytosol. pe_prod20, no gene assigned.
- 2-Acyl-sn-glycero-3-phosphoethanolamine (n-C18:0) => Phosphatidylethanolamine (total) in the cytosol. pe_prod21, no gene assigned.
- 2-Acyl-sn-glycero-3-phosphoethanolamine (n-C18:1) => Phosphatidylethanolamine (total) in the cytosol. pe_prod22, no gene assigned.
- Phosphatidylserine (didodecanoyl, n-C12:0) => Phosphatidylserine (total) in the cytosol. ps_prod1, no gene assigned.
- Phosphatidylserine (ditetradecanoyl, n-C14:0) => Phosphatidylserine (total) in the cytosol. ps_prod2, no gene assigned.
- Phosphatidylserine (ditetradec-7-enoyl, n-C14:1) => Phosphatidylserine (total) in the cytosol. ps_prod3, no gene assigned.
- Phosphatidylserine (dihexadecanoyl, n-C16:0) => Phosphatidylserine (total) in the cytosol. ps_prod4, no gene assigned.
- Phosphatidylserine (dihexadec-9-enoyl, n-C16:1) => Phosphatidylserine (total) in the cytosol. ps_prod5, no gene assigned.
- Phosphatidylserine (dioctadecanoyl, n-C18:0) => Phosphatidylserine (total) in the cytosol. ps_prod6, no gene assigned.
- Phosphatidylserine (dioctadec-11-enoyl, n-C18:1) => Phosphatidylserine (total) in the cytosol. ps_prod7, no gene assigned.
- phosphatidylinositol => Phosphatidylinositol (total) in the cytosol. pi_prod4, no gene assigned.
- Phosphatidylglycerol (didodecanoyl, n-C12:0) => Phosphatidylglycerol (total) in the cytosol. pg_prod1, no gene assigned.
- Phosphatidylglycerol (ditetradecanoyl, n-C14:0) => Phosphatidylglycerol (total) in the cytosol. pg_prod2, no gene assigned.
- Phosphatidylglycerol (ditetradec-7-enoyl, n-C14:1) => Phosphatidylglycerol (total) in the cytosol. pg_prod3, no gene assigned.
- Phosphatidylglycerol (dihexadecanoyl, n-C16:0) => Phosphatidylglycerol (total) in the cytosol. pg_prod4, no gene assigned.
- Phosphatidylglycerol (dihexadec-9-enoyl, n-C16:1) => Phosphatidylglycerol (total) in the cytosol. pg_prod5, no gene assigned.
- Phosphatidylglycerol (dioctadecanoyl, n-C18:0) => Phosphatidylglycerol (total) in the cytosol. pg_prod6, no gene assigned.
- Phosphatidylglycerol (dioctadec-11-enoyl, n-C18:1) => Phosphatidylglycerol (total) in the cytosol. pg_prod7, no gene assigned.
- Acyl phosphatidylglycerol (n-C12:0) => acyl - phosphatidylglycerol (total) in the cytosol. acylpg_prod1, no gene assigned.
- Acyl phosphatidylglycerol (n-C14:0) => acyl - phosphatidylglycerol (total) in the cytosol. acylpg_prod2, no gene assigned.
- Acyl phosphatidylglycerol (n-C14:1) => acyl - phosphatidylglycerol (total) in the cytosol. acylpg_prod3, no gene assigned.
- Acyl phosphatidylglycerol (n-C16:0) => acyl - phosphatidylglycerol (total) in the cytosol. acylpg_prod4, no gene assigned.
- Acyl phosphatidylglycerol (n-C16:1) => acyl - phosphatidylglycerol (total) in the cytosol. acylpg_prod5, no gene assigned.
- Acyl phosphatidylglycerol (n-C18:0) => acyl - phosphatidylglycerol (total) in the cytosol. acylpg_prod6, no gene assigned.
- Acyl phosphatidylglycerol (n-C18:1) => acyl - phosphatidylglycerol (total) in the cytosol. acylpg_prod7, no gene assigned.
- Acetoacetyl-CoA => Acyl-CoA in the cytosol. acoa_prod2, no gene assigned.
- Malonyl CoA => Acyl-CoA in the cytosol. acoa_prod8, no gene assigned.
- Octadecynoyl CoA n C182CoA => Acyl-CoA in the cytosol. acoa_prod10, no gene assigned.
- Propanoyl-CoA => Acyl-CoA in the cytosol. acoa_prod13, no gene assigned.
- Reduced glutathione + Protoheme => Oxidized glutathione + degraded heme in the cytosol. gthrd_heme, no gene assigned.
- Oxidized glutathione + H+ + Nicotinamide adenine dinucleotide phosphate - reduced <=> 2 Reduced glutathione + Nicotinamide adenine dinucleotide phosphate in the apicoplast. GTHOr[ap], encoded by GR [PF3D7_1419800].
- hydroperoxy group on protein + 2 Reduced glutathione + Hydrogen peroxide => hydroxyl group on protein + Oxidized glutathione + 2 H2O in the apicoplast. GTHP[ap], no gene assigned.
- 2 Reduced glutathione + Protein dithiol => Oxidized glutathione + Protein disulfide in the apicoplast. GTHP[ap]2, no gene assigned.